BF_SR_Cellulose (itsamit/BovineGut): Reactions with no subsystem (part 3 of 5)
Organism: an organism or community that the file does not name
739 reactions and 458 genes.

332. heptosyltransferase IV (LPS core synthesis)
   glucosyl-glucosyl-galactosyl-glucosyl-inner core oligosaccharide lipid A + ADP-L-glycero-D-manno-heptose => core oligosaccharide lipid A + ADP  (c0sr)
   Genes: unknown gene

333. citrate hydroxymutase, EC 4.2.1.3
   Citrate <=> Isocitrate  (c0sr)

334. cpd10515[b] exchange
   <=> Fe2+  (extracellular space)

335. cob(II)yrinic acid-a,c-diamide:FMN oxidoreductase, EC 1.16.8.1
   FMN + 2 H+ + 2 Cob(II)yrinate diamide <=> FMNH2 + 2 Cob(I)yrinate diamide  (c0sr)

336. cpd00528[b] exchange
   <=> N2  (extracellular space)

337. cpd11746[b] exchange
   <=> Cellulose  (extracellular space)

338. cellulosebreakdown1
   Cellulose + H2O => Cellodextrin  (extracellular space)
   Genes: celZ

339. cellulosebreakdown2
   Cellodextrin + H2O => 2 CELB  (extracellular space)
   Genes: celY

340. cellulosebreakdown3
   CELB + H2O => 2 D-Glucose  (extracellular space)
   Genes: bglB

341. cellulosebreakdown3
   CELB + H2O => 2 D-Glucose  (extracellular space)
   Genes: bglB

342. cellulosebreakdown2
   Cellodextrin + H2O => 2 CELB  (extracellular space)
   Genes: celY

343. EX_cpd08636_b
   4-5-dihydroxy-2-3-pentanedione =>  (cytosol) Closed in the default model.

344. EX_cpd11585_b
   L-alanylglycine =>  (extracellular space) Closed in the default model.

345. EX_cpd11582_b
   ala-L-Thr-L =>  (extracellular space) Closed in the default model.

346. EX_cpd11586_b
   ala-L-glu-L =>  (extracellular space) Closed in the default model.

347. EX_cpd01017_b
   Cys-Gly =>  (extracellular space) Closed in the default model.

348. EX_cpd11591_b
   Gly-Met =>  (extracellular space) Closed in the default model.

349. EX_cpd11593_b
   ala-L-asp-L =>  (extracellular space) Closed in the default model.

350. EX_cpd15605_b
   Gly-Phe =>  (extracellular space) Closed in the default model.

351. EX_cpd15603_b
   Gly-Cys =>  (extracellular space) Closed in the default model.

352. EX_cpd11580_b
   Gly-Gln =>  (extracellular space) Closed in the default model.

353. EX_cpd00220_b
   Riboflavin =>  (extracellular space) Closed in the default model.

354. EX_cpd01262_b
   Amylotriose =>  (extracellular space) Closed in the default model.

355. EX_cpd01242_b
   Thyminose =>  (extracellular space) Closed in the default model.

356. EX_cpd01048_b
   Arsenate =>  (extracellular space) Closed in the default model.

357. EX_cpd15606_b
   Gly-Tyr =>  (extracellular space) Closed in the default model.

358. EX_cpd11583_b
   Ala-Leu =>  (extracellular space) Closed in the default model.

359. EX_cpd11589_b
   gly-asp-L =>  (extracellular space) Closed in the default model.

360. EX_cpd00105_b
   D-Ribose =>  (extracellular space) Closed in the default model.

361. EX_cpd11588_b
   gly-pro-L =>  (extracellular space) Closed in the default model.

362. EX_cpd01329_b
   Maltohexaose =>  (extracellular space) Closed in the default model.

363. EX_cpd15604_b
   Gly-Leu =>  (extracellular space) Closed in the default model.

364. EX_cpd11592_b
   gly-glu-L =>  (extracellular space) Closed in the default model.

365. EX_cpd11587_b
   Ala-Gln =>  (extracellular space) Closed in the default model.

366. EX_cpd04098_b
   Arsenite =>  (extracellular space) Closed in the default model.

367. EX_cpd11590_b
   met-L-ala-L =>  (extracellular space) Closed in the default model.

368. EX_cpd11581_b
   gly-asn-L =>  (extracellular space) Closed in the default model.

369. EX_cpd11584_b
   Ala-His =>  (extracellular space) Closed in the default model.

370. EX_cpd00516_b
   meso-2,6-Diaminopimelate =>  (extracellular space) Closed in the default model.

371. N-Acyl-L-aspartate amidohydrolase, EC 3.5.1.15
   H2O + N-Acyl-L-aspartate <=> L-Aspartate + Carboxylic acid  (c0bf)
   Genes: fig|6666666.1032887.peg.434

372. aminopeptidase, EC 3.4.13.18
   gly-asp-L + H2O <=> Glycine + L-Aspartate  (c0bf)
   Genes: fig|6666666.1032887.peg.2852 or fig|6666666.1032887.peg.2639

373. Gly-Phe aminopeptidase, EC 3.4.11.2
   Gly-Phe + H2O <=> L-Phenylalanine + Glycine  (c0bf)
   Genes: fig|6666666.1032887.peg.2852 or fig|6666666.1032887.peg.2639

374. aminopeptidase, EC 3.4.13.18
   H2O + L-alanylglycine <=> L-Alanine + Glycine  (c0bf)
   Genes: fig|6666666.1032887.peg.2852 or fig|6666666.1032887.peg.2639

375. Gly-Try aminopeptidase, EC 3.4.11.2
   Gly-Tyr + H2O <=> L-Tyrosine + Glycine  (c0bf)
   Genes: fig|6666666.1032887.peg.2639 or fig|6666666.1032887.peg.2852

376. aminopeptidase, EC 3.4.13.18
   Gly-Gln + H2O <=> Glycine + L-Glutamine  (c0bf)
   Genes: fig|6666666.1032887.peg.2852 or fig|6666666.1032887.peg.2639

377. Gly-Cys aminopeptidase, EC 3.4.11.2
   Gly-Cys + H2O <=> Glycine + L-Cysteine  (c0bf)
   Genes: fig|6666666.1032887.peg.2639 or fig|6666666.1032887.peg.2852

378. methionyl aminopeptidase
   gly-glu-L + H2O <=> L-Glutamate + Glycine  (c0bf)
   Genes: fig|6666666.1032887.peg.2639 or fig|6666666.1032887.peg.2852

379. 10-Formyltetrahydrofolate:L-glutamate ligase (ADP-forming), EC 6.3.2.12, 6.3.2.17
   10-Formyltetrahydrofolate + ATP + L-Glutamate => 10-Formyl-THF-L-glutamate + ADP + Phosphate + H+  (c0bf)
   Genes: (fig|6666666.1032887.peg.2711 or fig|6666666.1032887.peg.1982) and (fig|6666666.1032887.peg.2711 or fig|6666666.1032887.peg.1982)

380. methionyl aminopeptidase
   H2O + ala-L-glu-L <=> L-Glutamate + L-Alanine  (c0bf)
   Genes: fig|6666666.1032887.peg.2852 or fig|6666666.1032887.peg.2639

381. 4-Hydroxy-L-glutamate:2-oxoglutarate aminotransferase, EC 2.6.1.23
   4-Hydroxy-L-glutamate + 2-Oxoglutarate <=> 4-Hydroxy-2-oxoglutarate + L-Glutamate  (c0bf)
   Genes: fig|6666666.1032887.peg.4031 or fig|6666666.1032887.peg.812

382. ATP:L-glutamate 1-phosphotransferase, EC 2.7.2.13
   ATP + L-Glutamate + H+ <=> L-Glutamyl 1-phosphate + ADP  (c0bf)
   Genes: fig|6666666.1032887.peg.3740

383. GramPositiveBiomass auto biomass
   Protein biosynthesis + 0.261005 L-Glutamine + 0.00793966 K+ + 0.00793966 FAD + 0.216753 L-Serine + 0.307716 L-Valine + 0.00793966 S-Adenosyl-L-methionine + 0.00180606 Isoheptadecanoyllipoteichoic acid (n=24), linked, N-acetyl-D-glucosamine + 0.00180606 Anteisoheptadecanoyllipoteichoic acid (n=24), linked, N-acetyl-D-glucosamine + 0.00180606 Anteisoheptadecanoyllipoteichoic acid (n=24), linked, glucose substituted + 0.00180606 Isoheptadecanoyllipoteichoic acid (n=24), linked, unsubstituted + 41.257 H+ + 0.0819482 L-Histidine + 0.00180606 Bactoprenyl diphosphate + 0.193398 L-Arginine + 0.00793966 Cl- + 0.0261242 CTP + 0.00793966 Mn2+ + 0.00793966 NADP + 0.00793966 Putrescine + 0.00793966 10-Formyltetrahydrofolate + 0.148326 L-Asparagine + 0.00793966 Zn2+ + 0.270429 L-Isoleucine + 0.00793966 Cu2+ + 0.00858713 Isoheptadecanoylcardiolipin (B. subtilis) + 0.0424026 GTP + 0.00793966 NAD + 0.00180606 Isoheptadecanoyllipoteichoic acid (n=24), linked, D-alanine substituted + 0.161028 L-Proline + 0.00180606 Stearoyllipoteichoic acid (n=24), linked, N-acetyl-D-glucosamine + 0.00858713 Diisoheptadecanoylphosphatidylglycerol + 0.34746 L-Leucine + 0.00858713 Anteisoheptadecanoylcardiolipin (B. subtilis) + 0.00858713 Phosphatidylglycerol dioctadecanoyl + 0.0134367 dCTP + 0.00858713 phosphatidylethanolamine dioctadecanoyl + 0.00180606 tcam + 0.323695 L-Lysine + 0.0544956 L-Tryptophan + 0.00180606 Stearoyllipoteichoic acid (n=24), linked, glucose substituted + 0.00793966 GSH + 0.0134367 TTP + 0.00793966 5-Methyltetrahydrofolate + 0.056954 L-Cysteine + 0.00793966 Ubiquinone-8 + 0.00858713 Dianteisoheptadecanoylphosphatidylethanolamine + 0.00793966 Pyridoxal phosphate + 0.00793966 Ca2+ + 0.00858713 Stearoylcardiolipin (B. subtilis) + 0.267561 L-Alanine + 0.00180606 Stearoyllipoteichoic acid (n=24), linked, D-alanine substituted + 0.00180606 glycerol teichoic acid (n=45), linked, unsubstituted + 0.00180606 Anteisoheptadecanoyllipoteichoic acid (n=24), linked, unsubstituted + 0.00793966 CoA + 0.0282247 UTP + 0.00180606 Stearoyllipoteichoic acid (n=24), linked, unsubstituted + 41.2914 ATP + 0.00793966 Fe2+ + 0.00793966 Riboflavin + 0.00858713 Dianteisoheptadecanoylphosphatidylglycerol + 0.00793966 ACP + 0.0134367 dATP + 0.00180606 Isoheptadecanoyllipoteichoic acid (n=24), linked, glucose substituted + 0.186842 L-Threonine + 0.0134367 dGTP + 0.00180606 glycerol teichoic acid (n=45), linked, D-ala substituted + 0.00858713 Diisoheptadecanoylphosphatidylethanolamine + 0.00180606 glycerol teichoic acid (n=45), linked, glucose substituted + 0.00793966 Calomide + 0.00793966 fe3 + DNA replication + 0.00793966 Sulfate + 0.00793966 Co2+ + RNA transcription + 0.00180606 Anteisoheptadecanoyllipoteichoic acid (n=24), linked, D-alanine substituted + 0.00793966 Mg + 0.00180606 Peptidoglycan polymer (n subunits) + 0.00793966 Siroheme + 0.261005 L-Glutamate => Biomass + 0.00793966 Cobinamide + 41.2491 Phosphate + 41.257 ADP + 0.00722423 Peptidoglycan polymer (n-1 subunits) + 0.184893 PPi + 45.354 H2O + 0.00793966 apo-ACP + 0.00793966 Dimethylbenzimidazole  (c0bf)

384. Teichoic acid (glucose substituted) export, EC 3.6.3.40
   Prenol-45n teichoic acid-glucose substituted + Peptidoglycan polymer (n-1 subunits) <=> glycerol teichoic acid (n=45), linked, glucose substituted + H+ + Undecaprenylphosphate  (c0bf)
   Genes: (fig|6666666.1032887.peg.2778 or fig|6666666.1032887.peg.3560) and (fig|6666666.1032887.peg.2779)

385. Teichoic acid (unsubstituted) export, EC 3.6.3.40
   Prenol-45n teichoic acid + Peptidoglycan polymer (n-1 subunits) <=> glycerol teichoic acid (n=45), linked, unsubstituted + H+ + Undecaprenylphosphate  (c0bf)
   Genes: (fig|6666666.1032887.peg.2778 or fig|6666666.1032887.peg.3560) and (fig|6666666.1032887.peg.2779)

386. Teichoic acid (D-alanine substituted) export, EC 3.6.3.40
   Prenol-45n teichoic acid-alanine substituted + Peptidoglycan polymer (n-1 subunits) <=> glycerol teichoic acid (n=45), linked, D-ala substituted + H+ + Undecaprenylphosphate  (c0bf)
   Genes: (fig|6666666.1032887.peg.2778 or fig|6666666.1032887.peg.3560) and (fig|6666666.1032887.peg.2779)

387. Peptidoglycan subunit synthesis
   Undecaprenyl-diphospho-N-acetylmuramoyl--N-acetylglucosamine-L-ala-D-glu-meso-2-6-diaminopimeloyl-D-ala-D-ala + Peptidoglycan polymer (n-1 subunits) <=> Peptidoglycan polymer (n subunits) + Bactoprenyl diphosphate  (c0bf)
   Genes: fig|6666666.1032887.peg.3945

388. methionyl aminopeptidase
   H2O + ala-L-Thr-L <=> L-Threonine + L-Alanine  (c0bf)
   Genes: fig|6666666.1032887.peg.2639 or fig|6666666.1032887.peg.2852

389. aminopeptidase, EC 3.4.13.18
   Ala-Gln + H2O <=> L-Alanine + L-Glutamine  (c0bf)
   Genes: fig|6666666.1032887.peg.2852 or fig|6666666.1032887.peg.2639

390. aminopeptidase, EC 3.4.13.18
   H2O + ala-L-asp-L <=> L-Alanine + L-Aspartate  (c0bf)
   Genes: fig|6666666.1032887.peg.2852 or fig|6666666.1032887.peg.2639

391. aminopeptidase, EC 3.4.13.18
   Ala-His + H2O <=> L-Alanine + L-Histidine  (c0bf)
   Genes: fig|6666666.1032887.peg.2639 or fig|6666666.1032887.peg.2852

392. L-Histidinol:NAD+ oxidoreductase, EC 1.1.1.23
   H2O + 2 NAD + L-Histidinol <=> 2 NADH + 3 H+ + L-Histidine  (c0bf)
   Genes: fig|6666666.1032887.peg.2287

393. Gly-Leu aminopeptidase, EC 3.4.11.2
   Gly-Leu + H2O <=> Glycine + L-Leucine  (c0bf)
   Genes: fig|6666666.1032887.peg.2852 or fig|6666666.1032887.peg.2639

394. aminopeptidase, EC 3.4.13.18
   H2O + Gly-Met <=> Glycine + L-Methionine  (c0bf)
   Genes: fig|6666666.1032887.peg.2852 or fig|6666666.1032887.peg.2639

395. Glycodeoxycholate amidohydrolase, EC 3.5.1.24
   Glycodeoxycholate + H2O <=> Glycine + Deoxycholate  (c0bf)
   Genes: fig|6666666.1032887.peg.2280 or fig|6666666.1032887.peg.3133

396. methionyl aminopeptidase
   H2O + gly-asn-L <=> Glycine + L-Asparagine  (c0bf)
   Genes: fig|6666666.1032887.peg.2852 or fig|6666666.1032887.peg.2639

397. Taurodeoxycholate amidohydrolase, EC 3.5.1.24
   Taurodeoxycholate + H2O <=> Deoxycholate + Taurine  (c0bf)
   Genes: fig|6666666.1032887.peg.2280 or fig|6666666.1032887.peg.3133

398. thiazole phosphate synthesis
   ATP + L-Tyrosine + L-Cysteine + 1-deoxy-D-xylulose5-phosphate => 4-Hydroxy-benzylalcohol + H2O + CO2 + PPi + AMP + L-Alanine + 2 H+ + 4-Methyl-5--2-phosphoethyl-thiazole  (c0bf)
   Genes: (fig|6666666.1032887.peg.3606) and (fig|6666666.1032887.peg.3999) and unknown genes

399. O-Acylcarnitine acylhydrolase, EC 3.1.1.28
   O-Acylcarnitine + H2O <=> Carnitine + Carboxylic acid + H+  (c0bf)
   Genes: fig|6666666.1032887.peg.42

400. rxn07056, EC 3.5.1.1, 3.5.1.12, 3.5.1.19
   Amide + H2O <=> NH3 + Carboxylic acid  (c0bf)
   Genes: fig|6666666.1032887.peg.875

401. FACOAL160(ISO), EC 6.2.1.3
   fa6 + ATP + CoA => AMP + fa6coa + PPi  (c0bf)
   Genes: fig|6666666.1032887.peg.3897 or fig|6666666.1032887.peg.946 or fig|6666666.1032887.peg.417 or fig|6666666.1032887.peg.2932 or fig|6666666.1032887.peg.2685 or fig|6666666.1032887.peg.2211 or fig|6666666.1032887.peg.1864

402. 14-methyl-pentadecanoyl-ACP:[acyl-carrier-protein] transferase, EC 2.3.1.0
   14-methyl-pentadecanoyl-ACP + CoA + 2 H+ <=> fa6coa + ACP  (c0bf)
   Genes: fig|6666666.1032887.peg.3208

403. Acyl carrier protein acetyltransferase
   Myristoyl-ACP + CoA <=> Myristoyl-CoA + ACP  (c0bf)
   Genes: fig|6666666.1032887.peg.3208

404. stearyl-ACP:[acyl-carrier-protein] transferase, EC 2.3.1.3
   Octodecanoyl-ACP + CoA + H+ <=> strcoa + ACP  (c0bf)
   Genes: fig|6666666.1032887.peg.3208

405. stearoyl-1-acylglycerol-3-phosphate O-acyltransferase, EC 2.3.1.51
   1-octadecanoyl-sn-glycerol 3-phosphate + strcoa + H+ => CoA + 1,2-dioctadecanoyl-sn-glycerol 3-phosphate  (c0bf)
   Genes: unknown gene

406. CDP-diacylglycerol synthetase (n-C18:0), EC 2.7.7.41
   1,2-dioctadecanoyl-sn-glycerol 3-phosphate + CTP <=> CDP-1,2-dioctadecanoylglycerol + PPi + H+  (c0bf)
   Genes: fig|6666666.1032887.peg.3338

407. Phosphatidylserine syntase (n-C18:0), EC 2.7.8.8
   L-Serine + CDP-1,2-dioctadecanoylglycerol => CMP + 2 H+ + phosphatidylserine dioctadecanoyl  (c0bf)
   Genes: fig|6666666.1032887.peg.670

408. Phosphatidylserine decarboxylase (n-C18:0), EC 4.1.1.65
   phosphatidylserine dioctadecanoyl + 2 H+ <=> phosphatidylethanolamine dioctadecanoyl + CO2  (c0bf)
   Genes: fig|6666666.1032887.peg.669

409. Phosphatidylglycerol synthase (n-C18:0), EC 2.7.8.5
   Glycerol-3-phosphate + CDP-1,2-dioctadecanoylglycerol <=> Phosphatidylglycerophosphate dioctadecanoyl + CMP  (c0bf)
   Genes: fig|6666666.1032887.peg.1294

410. phosphatidylglycerol phosphate phosphatase (n-C18:0), EC 3.1.3.27
   H2O + Phosphatidylglycerophosphate dioctadecanoyl => Phosphate + H+ + Phosphatidylglycerol dioctadecanoyl  (c0bf)
   Genes: unknown gene

411. stearoyl-cardiolipin synthase
   2 Phosphatidylglycerol dioctadecanoyl => Stearoylcardiolipin (B. subtilis) + Glycerol  (c0bf)
   Genes: unknown gene

412. diacylglycerol kinase (n-C18:0), EC 2.7.1.107
   1,2-Diacyl-sn-glycerol dioctadecanoyl + ATP <=> ADP + 1,2-dioctadecanoyl-sn-glycerol 3-phosphate  (c0bf)
   Genes: fig|6666666.1032887.peg.1693

413. 13-methyl-tetra-decanoyl-ACP:[acyl-carrier-protein] transferase, EC 2.3.1.0
   CoA + 2 H+ + 13-methyl-tetra-decanoyl-ACP <=> fa3coa + ACP  (c0bf)
   Genes: fig|6666666.1032887.peg.3208

414. 2-methylbutanoyl-CoA:[acyl-carrier-protein] transferase, EC 2.3.1.0
   2-Methylbutyryl-CoA + ACP <=> 2-methylbutyryl-ACP + CoA + H+  (c0bf)
   Genes: fig|6666666.1032887.peg.3208

415. 4-methyl-3-oxo-hexanoyl-ACP:malonyl-[acyl-carrier-protein] C-acyltransferase (decarboxylating), EC 2.3.1.0
   Malonyl-acyl-carrierprotein- + 2-methylbutyryl-ACP => 4-methyl-3-oxo-hexanoyl-ACP + CO2 + ACP  (c0bf)
   Genes: (fig|6666666.1032887.peg.3206) and (fig|6666666.1032887.peg.3210)

416. 2-methylpropionyl-CoA:[acyl-carrier-protein] transferase, EC 2.3.1.0
   Isobutyryl-CoA + ACP <=> isobutyryl-ACP + CoA + H+  (c0bf)
   Genes: fig|6666666.1032887.peg.3208

417. 2-methylpropionyl-ACP:malonyl-[acyl-carrier-protein] C-acyltransferase (decarboxylating), EC 2.3.1.0
   Malonyl-acyl-carrierprotein- + isobutyryl-ACP => 4-methyl-3-oxo-pentanoyl-ACP + CO2 + ACP  (c0bf)
   Genes: (fig|6666666.1032887.peg.3210) and (fig|6666666.1032887.peg.3206)

418. 14-methyl-hexa-decanoyl-ACP:[acyl-carrier-protein] transferase, EC 2.3.1.0
   14-methyl-hexa-decanoyl-ACP + CoA + 2 H+ <=> fa12coa + ACP  (c0bf)
   Genes: fig|6666666.1032887.peg.3208

419. anteisoheptadecanoyl-1-acylglycerol-3-phosphate O-acyltransferase, EC 2.3.1.51
   1-anteisoheptadecanoyl-sn-glycerol 3-phosphate + fa12coa => H+ + CoA + 1,2-dianteisoheptadecanoyl-sn-glycerol 3-phosphate  (c0bf)
   Genes: unknown gene

420. anteisoheptadecanoyl-Diacylglycerol kinase, EC 2.7.1.107
   1,2-Dianteisoheptadecanoyl-sn-glycerol + ATP <=> 1,2-dianteisoheptadecanoyl-sn-glycerol 3-phosphate + ADP  (c0bf)
   Genes: fig|6666666.1032887.peg.1693

421. anteisoheptadecanoyl-phosphatidate cytidylyltransferase, EC 2.7.7.41
   CTP + 1,2-dianteisoheptadecanoyl-sn-glycerol 3-phosphate <=> PPi + H+ + CDP-1,2-dianteisoheptadecanoylglycerol  (c0bf)
   Genes: fig|6666666.1032887.peg.3338

422. anteisoheptadecanoyl-CDPdiacylglycerol-serine O-phosphatidyltransferase, EC 2.7.8.8
   CDP-1,2-dianteisoheptadecanoylglycerol + L-Serine => Dianteisoheptadecanoylphosphatidylserine + CMP + 2 H+  (c0bf)
   Genes: fig|6666666.1032887.peg.670

423. anteisoheptadecanoyl-phosphatidylserine decarboxylase, EC 4.1.1.65
   2 H+ + Dianteisoheptadecanoylphosphatidylserine <=> Dianteisoheptadecanoylphosphatidylethanolamine + CO2  (c0bf)
   Genes: fig|6666666.1032887.peg.669

424. anteisoheptadecanoyl-CDPdiacylglycerol:sn-glycerol-3-phosphate 3-phosphatidyltransferase, EC 2.7.8.5
   Glycerol-3-phosphate + CDP-1,2-dianteisoheptadecanoylglycerol <=> Dianteisoheptadecanoylphosphatidylglycerophosphate + CMP  (c0bf)
   Genes: fig|6666666.1032887.peg.1294

425. anteisoheptadecanoyl-Phosphatidylglycerophosphate phosphohydrolase, EC 3.1.3.27
   H2O + Dianteisoheptadecanoylphosphatidylglycerophosphate => H+ + Dianteisoheptadecanoylphosphatidylglycerol + Phosphate  (c0bf)
   Genes: unknown gene

426. anteisoheptadecanoyl-cardiolipin synthase
   2 Dianteisoheptadecanoylphosphatidylglycerol => Anteisoheptadecanoylcardiolipin (B. subtilis) + Glycerol  (c0bf)
   Genes: unknown gene

427. anteisoheptadecanoyl-glycerol-3-phosphate O-acyltransferase, EC 2.3.1.15
   fa12coa + Glycerol-3-phosphate => CoA + 1-anteisoheptadecanoyl-sn-glycerol 3-phosphate  (c0bf)
   Genes: unknown gene

428. 12-methyl-tetra-decanoyl-ACP:[acyl-carrier-protein] transferase, EC 2.3.1.0
   12-methyl-tetra-decanoyl-ACP + CoA + 2 H+ <=> fa4coa + ACP  (c0bf)
   Genes: fig|6666666.1032887.peg.3208

429. 12-methyl-tridecanoyl-ACP:[acyl-carrier-protein] transferase, EC 2.3.1.0
   CoA + 2 H+ + 12-methyl-tridecanoyl-ACP <=> fa1coa + ACP  (c0bf)
   Genes: fig|6666666.1032887.peg.3208

430. 15-methyl-hexa-decanoyl-ACP:[acyl-carrier-protein] transferase, EC 2.3.1.0
   15-methyl-hexa-decanoyl-ACP + CoA + 2 H+ <=> fa11coa + ACP  (c0bf)
   Genes: fig|6666666.1032887.peg.3208

431. isoheptadecanoyl-glycerol-3-phosphate O-acyltransferase, EC 2.3.1.15
   fa11coa + Glycerol-3-phosphate => 1-isoheptadecanoyl-sn-glycerol 3-phosphate + CoA  (c0bf)
   Genes: unknown gene

432. isoheptadecanoyl-1-acylglycerol-3-phosphate O-acyltransferase, EC 2.3.1.51
   fa11coa + 1-isoheptadecanoyl-sn-glycerol 3-phosphate => 1,2-diisoheptadecanoyl-sn-glycerol 3-phosphate + CoA + H+  (c0bf)
   Genes: unknown gene

433. isoheptadecanoyl-Diacylglycerol kinase, EC 2.7.1.107
   1,2-Diisoheptadecanoyl-sn-glycerol + ATP <=> 1,2-diisoheptadecanoyl-sn-glycerol 3-phosphate + ADP  (c0bf)
   Genes: fig|6666666.1032887.peg.1693

434. isoheptadecanoyl-phosphatidate cytidylyltransferase, EC 2.7.7.41
   CTP + 1,2-diisoheptadecanoyl-sn-glycerol 3-phosphate <=> PPi + H+ + CDP-1,2-diisoheptadecanoylglycerol  (c0bf)
   Genes: fig|6666666.1032887.peg.3338

435. isoheptadecanoyl-CDPdiacylglycerol-serine O-phosphatidyltransferase, EC 2.7.8.8
   CDP-1,2-diisoheptadecanoylglycerol + L-Serine => Diisoheptadecanoylphosphatidylserine + CMP + 2 H+  (c0bf)
   Genes: fig|6666666.1032887.peg.670

436. isoheptadecanoyl-phosphatidylserine decarboxylase, EC 4.1.1.65
   2 H+ + Diisoheptadecanoylphosphatidylserine <=> Diisoheptadecanoylphosphatidylethanolamine + CO2  (c0bf)
   Genes: fig|6666666.1032887.peg.669

437. isoheptadecanoyl-CDPdiacylglycerol:sn-glycerol-3-phosphate 3-phosphatidyltransferase, EC 2.7.8.5
   Glycerol-3-phosphate + CDP-1,2-diisoheptadecanoylglycerol <=> Diisoheptadecanoylphosphatidylglycerophosphate + CMP  (c0bf)
   Genes: fig|6666666.1032887.peg.1294

438. isoheptadecanoyl-Phosphatidylglycerophosphate phosphohydrolase, EC 3.1.3.27
   H2O + Diisoheptadecanoylphosphatidylglycerophosphate => Diisoheptadecanoylphosphatidylglycerol + Phosphate + H+  (c0bf)
   Genes: unknown gene

439. isoheptadecanoyl-cardiolipin synthase
   2 Diisoheptadecanoylphosphatidylglycerol => Isoheptadecanoylcardiolipin (B. subtilis) + Glycerol  (c0bf)
   Genes: unknown gene

440. 3-methylbutanoyl-CoA:[acyl-carrier-protein] transferase, EC 2.3.1.0
   Isovaleryl-CoA + ACP <=> CoA + H+ + isovaleryl-ACP  (c0bf)
   Genes: fig|6666666.1032887.peg.3208

441. 3-methylbutanoyl-ACP:malonyl-[acyl-carrier-protein] C-acyltransferase (decarboxylating), EC 2.3.1.0
   isovaleryl-ACP + Malonyl-acyl-carrierprotein- => 5-methyl-3-oxo-hexanoyl-ACP + CO2 + ACP  (c0bf)
   Genes: (fig|6666666.1032887.peg.3206) and (fig|6666666.1032887.peg.3210)

442. 5-methyl-3-oxo-hexanoyl-ACP:NADP+ oxidoreductase, EC 1.1.1.0
   H+ + 5-methyl-3-oxo-hexanoyl-ACP + NADPH => NADP + 5-methyl-3-hydroxy-hexanoyl-ACP  (c0bf)
   Genes: unknown gene

443. 5-methyl-3-hydroxy-hexanoyl-ACP hydro-lyase, EC 4.2.1.0
   5-methyl-3-hydroxy-hexanoyl-ACP => 5-methyl-trans-hex-2-enoyl-ACP + H2O  (c0bf)
   Genes: unknown gene

444. 5-methyl-trans-hex-2-enoyl-ACP:NADP+ oxidoreductase (A-specific), EC 1.3.1.0
   NADPH + H+ + 5-methyl-trans-hex-2-enoyl-ACP => 5-methyl-hexanoyl-ACP + NADP  (c0bf)
   Genes: unknown gene

445. 5-methyl-hexanoyl-ACP:malonyl-[acyl-carrier-protein] C-acyltransferase (decarboxylating), EC 2.3.1.0
   5-methyl-hexanoyl-ACP + Malonyl-acyl-carrierprotein- => 7-methyl-3-oxo-octanoyl-ACP + CO2 + ACP  (c0bf)
   Genes: (fig|6666666.1032887.peg.3210) and (fig|6666666.1032887.peg.3206)

446. 7-methyl-3-oxo-octanoyl-ACP:NADP+ oxidoreductase, EC 1.1.1.0
   H+ + NADPH + 7-methyl-3-oxo-octanoyl-ACP => 7-methyl-3-hydroxy-octanoyl-ACP + NADP  (c0bf)
   Genes: unknown gene

447. 7-methyl-3-hydroxy-octanoyl-ACP hydro-lyase, EC 4.2.1.0
   7-methyl-3-hydroxy-octanoyl-ACP => 7-methyl-trans-oct-2-enoyl-ACP + H2O  (c0bf)
   Genes: unknown gene

448. 7-methyl-trans-oct-2-enoyl-ACP:NADP+ oxidoreductase (A-specific), EC 1.3.1.0
   7-methyl-trans-oct-2-enoyl-ACP + H+ + NADPH => NADP + 7-methyl-octanoyl-ACP  (c0bf)
   Genes: unknown gene

449. 7-methyl-octanoyl-ACP:malonyl-[acyl-carrier-protein] C-acyltransferase (decarboxylating), EC 2.3.1.0
   Malonyl-acyl-carrierprotein- + 7-methyl-octanoyl-ACP => 9-methyl-3-oxo-decanoyl-ACP + CO2 + ACP  (c0bf)
   Genes: (fig|6666666.1032887.peg.3206) and (fig|6666666.1032887.peg.3210)

450. 9-methyl-3-oxo-decanoyl-ACP:NADP+ oxidoreductase, EC 1.1.1.0
   9-methyl-3-oxo-decanoyl-ACP + NADPH + H+ => 9-methyl-3-hydroxy-decanoyl-ACP + NADP  (c0bf)
   Genes: unknown gene

451. 9-methyl-3-hydroxy-decanoyl-ACP hydro-lyase, EC 4.2.1.0
   9-methyl-3-hydroxy-decanoyl-ACP => H2O + 9-methyl-trans-dec-2-enoyl-ACP  (c0bf)
   Genes: unknown gene

452. 9-methyl-trans-dec-2-enoyl-ACP:NAD+ oxidoreductase (A-specific), EC 1.3.1.0
   9-methyl-trans-dec-2-enoyl-ACP + NADH + H+ => NAD + 9-methyl-decanoyl-ACP  (c0bf)
   Genes: unknown gene

453. 9-methyl-decanoyl-ACP:malonyl-[acyl-carrier-protein] C-acyltransferase (decarboxylating), EC 2.3.1.0
   9-methyl-decanoyl-ACP + Malonyl-acyl-carrierprotein- => 11-methyl-3-oxo-dodecanoyl-ACP + CO2 + ACP  (c0bf)
   Genes: (fig|6666666.1032887.peg.3206) and (fig|6666666.1032887.peg.3210)

454. 11-methyl-3-oxo-dodecanoyl-ACP:NADP+ oxidoreductase, EC 1.1.1.0
   11-methyl-3-oxo-dodecanoyl-ACP + NADPH + H+ => 11-methyl-3-hydroxy-dodecanoyl-ACP + NADP  (c0bf)
   Genes: unknown gene

455. 11-methyl-3-hydroxy-dodecanoyl-ACP hydro-lyase, EC 4.2.1.0
   11-methyl-3-hydroxy-dodecanoyl-ACP => 11-methyl-trans-dodec-2-enoyl-ACP + H2O  (c0bf)
   Genes: unknown gene

456. 11-methyl-trans-dodec-2-enoyl-ACP:NAD+ oxidoreductase (A-specific), EC 1.3.1.0
   11-methyl-trans-dodec-2-enoyl-ACP + H+ + NADH => 11-methyl-dodecanoyl-ACP + NAD  (c0bf)
   Genes: unknown gene

457. 11-methyl-dodecanoyl-ACP:malonyl-[acyl-carrier-protein] C-acyltransferase (decarboxylating), EC 2.3.1.0
   11-methyl-dodecanoyl-ACP + Malonyl-acyl-carrierprotein- => 13-methyl-3-oxo-tetra-decanoyl-ACP + CO2 + ACP  (c0bf)
   Genes: (fig|6666666.1032887.peg.3210) and (fig|6666666.1032887.peg.3206)

458. 13-methyl-3-oxo-tetra-decanoyl-ACP:NADP+ oxidoreductase, EC 1.1.1.0
   13-methyl-3-oxo-tetra-decanoyl-ACP + NADPH + H+ => 13-methyl-3-hydroxy-tetra-decanoyl-ACP + NADP  (c0bf)
   Genes: unknown gene

459. 13-methyl-3-hydroxy-tetra-decanoyl-ACP hydro-lyase, EC 4.2.1.0
   13-methyl-3-hydroxy-tetra-decanoyl-ACP => 13-methyl-trans-tetra-dec-2-enoyl-ACP + H2O  (c0bf)
   Genes: unknown gene

460. 13-methyl-trans-tetra-dec-2-enoyl-ACP:NAD+ oxidoreductase (A-specific), EC 1.3.1.0
   13-methyl-trans-tetra-dec-2-enoyl-ACP + H+ + NADH => NAD + 13-methyl-tetra-decanoyl-ACP  (c0bf)
   Genes: unknown gene

461. 13-methyl-tetra-decanoyl-ACP:malonyl-[acyl-carrier-protein] C-acyltransferase (decarboxylating), EC 2.3.1.0
   13-methyl-tetra-decanoyl-ACP + Malonyl-acyl-carrierprotein- => 15-methyl-3-oxo-hexa-decanoyl-ACP + CO2 + ACP  (c0bf)
   Genes: (fig|6666666.1032887.peg.3206) and (fig|6666666.1032887.peg.3210)

462. 15-methyl-3-oxo-hexa-decanoyl-ACP:NADP+ oxidoreductase, EC 1.1.1.0
   15-methyl-3-oxo-hexa-decanoyl-ACP + H+ + NADPH => 15-methyl-3-hydroxy-hexa-decanoyl-ACP + NADP  (c0bf)
   Genes: unknown gene

463. 15-methyl-3-hydroxy-hexa-decanoyl-ACP hydro-lyase, EC 4.2.1.0
   15-methyl-3-hydroxy-hexa-decanoyl-ACP => 15-methyl-trans-hexa-dec-2-enoyl-ACP + H2O  (c0bf)
   Genes: unknown gene

464. 15-methyl-trans-hexa-dec-2-enoyl-ACP:NADP+ oxidoreductase (A-specific), EC 1.3.1.0
   NADPH + 15-methyl-trans-hexa-dec-2-enoyl-ACP + H+ => NADP + 15-methyl-hexa-decanoyl-ACP  (c0bf)
   Genes: unknown gene

465. 4-methyl-3-oxo-hexanoyl-ACP:NADP+ oxidoreductase, EC 1.1.1.0
   4-methyl-3-oxo-hexanoyl-ACP + NADPH + H+ => 4-methyl-3-hydroxy-hexanoyl-ACP + NADP  (c0bf)
   Genes: unknown gene

466. 4-methyl-3-hydroxy-hexanoyl-ACP hydro-lyase, EC 4.2.1.0
   4-methyl-3-hydroxy-hexanoyl-ACP => 4-methyl-trans-hex-2-enoyl-ACP + H2O  (c0bf)
   Genes: unknown gene

467. 4-methyl-trans-hex-2-enoyl-ACP:NADP+ oxidoreductase (A-specific), EC 1.3.1.0
   NADPH + H+ + 4-methyl-trans-hex-2-enoyl-ACP => 4-methyl-hexanoyl-ACP + NADP  (c0bf)
   Genes: unknown gene

468. 4-methyl-hexanoyl-ACP:malonyl-[acyl-carrier-protein] C-acyltransferase (decarboxylating), EC 2.3.1.0
   4-methyl-hexanoyl-ACP + Malonyl-acyl-carrierprotein- => 6-methyl-3-oxo-octanoyl-ACP + CO2 + ACP  (c0bf)
   Genes: (fig|6666666.1032887.peg.3206) and (fig|6666666.1032887.peg.3210)

469. 6-methyl-3-oxo-octanoyl-ACP:NADP+ oxidoreductase, EC 1.1.1.0
   NADPH + 6-methyl-3-oxo-octanoyl-ACP + H+ => 6-methyl-3-hydroxy-octanoyl-ACP + NADP  (c0bf)
   Genes: unknown gene

470. 6-methyl-3-hydroxy-octanoyl-ACP hydro-lyase, EC 4.2.1.0
   6-methyl-3-hydroxy-octanoyl-ACP => 6-methyl-trans-oct-2-enoyl-ACP + H2O  (c0bf)
   Genes: unknown gene

471. 6-methyl-trans-oct-2-enoyl-ACP:NAD+ oxidoreductase (A-specific), EC 1.3.1.0
   6-methyl-trans-oct-2-enoyl-ACP + H+ + NADH => NAD + 6-methyl-octanoyl-ACP  (c0bf)
   Genes: unknown gene

472. 6-methyl-octanoyl-ACP:malonyl-[acyl-carrier-protein] C-acyltransferase (decarboxylating), EC 2.3.1.0
   6-methyl-octanoyl-ACP + Malonyl-acyl-carrierprotein- => 8-methyl-3-oxo-decanoyl-ACP + CO2 + ACP  (c0bf)
   Genes: (fig|6666666.1032887.peg.3210) and (fig|6666666.1032887.peg.3206)

473. 8-methyl-3-oxo-decanoyl-ACP:NADP+ oxidoreductase, EC 1.1.1.0
   8-methyl-3-oxo-decanoyl-ACP + H+ + NADPH => 8-methyl-3-hydroxy-decanoyl-ACP + NADP  (c0bf)
   Genes: unknown gene

474. 8-methyl-3-hydroxy-decanoyl-ACP hydro-lyase, EC 4.2.1.0
   8-methyl-3-hydroxy-decanoyl-ACP => 8-methyl-trans-dec-2-enoyl-ACP + H2O  (c0bf)
   Genes: unknown gene

475. 8-methyl-trans-dec-2-enoyl-ACP:NAD+ oxidoreductase (A-specific), EC 1.3.1.0
   8-methyl-trans-dec-2-enoyl-ACP + H+ + NADH => NAD + 8-methyl-decanoyl-ACP  (c0bf)
   Genes: unknown gene

476. 8-methyl-decanoyl-ACP:malonyl-[acyl-carrier-protein] C-acyltransferase (decarboxylating), EC 2.3.1.0
   8-methyl-decanoyl-ACP + Malonyl-acyl-carrierprotein- => 10-methyl-3-oxo-dodecanoyl-ACP + CO2 + ACP  (c0bf)
   Genes: (fig|6666666.1032887.peg.3206) and (fig|6666666.1032887.peg.3210)

477. 10-methyl-3-oxo-dodecanoyl-ACP:NADP+ oxidoreductase, EC 1.1.1.0
   H+ + 10-methyl-3-oxo-dodecanoyl-ACP + NADPH => 10-methyl-3-hydroxy-dodecanoyl-ACP + NADP  (c0bf)
   Genes: unknown gene

478. 10-methyl-3-hydroxy-dodecanoyl-ACP hydro-lyase, EC 4.2.1.0
   10-methyl-3-hydroxy-dodecanoyl-ACP => H2O + 10-methyl-trans-dodec-2-enoyl-ACP  (c0bf)
   Genes: unknown gene

479. 10-methyl-trans-dodec-2-enoyl-ACP:NADP+ oxidoreductase (A-specific), EC 1.3.1.0
   10-methyl-trans-dodec-2-enoyl-ACP + NADPH + H+ => NADP + 10-methyl-dodecanoyl-ACP  (c0bf)
   Genes: unknown gene

480. 10-methyl-dodecanoyl-ACP:malonyl-[acyl-carrier-protein] C-acyltransferase (decarboxylating), EC 2.3.1.0
   10-methyl-dodecanoyl-ACP + Malonyl-acyl-carrierprotein- => 12-methyl-3-oxo-tetra-decanoyl-ACP + CO2 + ACP  (c0bf)
   Genes: (fig|6666666.1032887.peg.3206) and (fig|6666666.1032887.peg.3210)

481. 12-methyl-3-oxo-tetra-decanoyl-ACP:NADP+ oxidoreductase, EC 1.1.1.0
   H+ + 12-methyl-3-oxo-tetra-decanoyl-ACP + NADPH => 12-methyl-3-hydroxy-tetra-decanoyl-ACP + NADP  (c0bf)
   Genes: unknown gene

482. 12-methyl-3-hydroxy-tetra-decanoyl-ACP hydro-lyase, EC 4.2.1.0
   12-methyl-3-hydroxy-tetra-decanoyl-ACP => H2O + 12-methyl-trans-tetra-dec-2-enoyl-ACP  (c0bf)
   Genes: unknown gene

483. 12-methyl-trans-tetra-dec-2-enoyl-ACP:NAD+ oxidoreductase (A-specific), EC 1.3.1.0
   12-methyl-trans-tetra-dec-2-enoyl-ACP + H+ + NADH => NAD + 12-methyl-tetra-decanoyl-ACP  (c0bf)
   Genes: unknown gene

484. 12-methyl-tetra-decanoyl-ACP:malonyl-[acyl-carrier-protein] C-acyltransferase (decarboxylating), EC 2.3.1.0
   Malonyl-acyl-carrierprotein- + 12-methyl-tetra-decanoyl-ACP => 14-methyl-3-oxo-hexa-decanoyl-ACP + CO2 + ACP  (c0bf)
   Genes: (fig|6666666.1032887.peg.3210) and (fig|6666666.1032887.peg.3206)

485. 14-methyl-3-oxo-hexa-decanoyl-ACP:NADP+ oxidoreductase, EC 1.1.1.0
   14-methyl-3-oxo-hexa-decanoyl-ACP + H+ + NADPH => 14-methyl-3-hydroxy-hexa-decanoyl-ACP + NADP  (c0bf)
   Genes: unknown gene

486. 14-methyl-3-hydroxy-hexa-decanoyl-ACP hydro-lyase, EC 4.2.1.0
   14-methyl-3-hydroxy-hexa-decanoyl-ACP => 14-methyl-trans-hexa-dec-2-enoyl-ACP + H2O  (c0bf)
   Genes: unknown gene

487. 14-methyl-trans-hexa-dec-2-enoyl-ACP:NADP+ oxidoreductase (A-specific), EC 1.3.1.0
   14-methyl-trans-hexa-dec-2-enoyl-ACP + H+ + NADPH => NADP + 14-methyl-hexa-decanoyl-ACP  (c0bf)
   Genes: unknown gene